Cardiolipin Biosynthesis CL(14:0/18:1(11Z)/18:3(9Z,12Z,15Z)/20:4(8Z,11Z,14Z,17Z)) (SMP0096834, PW097857)

Organism: Drosophila melanogaster
Category: Metabolite Pathway / Metabolic

Summary
Cardiolipin (CL) is an important component of the inner mitochondrial membrane where it constitutes about 20% of the total lipid composition. It is essential for the optimal function of numerous enzymes that are involved in mitochondrial energy metabolism (Wikipedia). Cardiolipin biosynthesis occurs mainly in the mitochondria, but there also exists an alternative synthesis route for CDP-diacylglycerol that takes place in the endoplasmic reticulum. This second route may supplement this pathway. All membrane-localized enzymes are coloured dark green in the image. First, dihydroxyacetone phosphate (or glycerone phosphate) from glycolysis is used by the cytosolic enzyme glycerol-3-phosphate dehydrogenase [NAD(+)] to synthesize sn-glycerol 3-phosphate. Second, the mitochondrial outer membrane enzyme glycerol-3-phosphate acyltransferase esterifies an acyl-group to the sn-1 position of sn-glycerol 3-phosphate to form 1-acyl-sn-glycerol 3-phosphate (lysophosphatidic acid or LPA). Third, the enzyme 1-acyl-sn-glycerol-3-phosphate acyltransferase converts LPA into phosphatidic acid (PA or 1,2-diacyl-sn-glycerol 3-phosphate) by esterifying an acyl-group to the sn-2 position of the glycerol backbone. PA is then transferred to the inner mitochondrial membrane to continue cardiolipin synthesis. Fourth, magnesium-dependent phosphatidate cytidylyltransferase catalyzes the conversion of PA into CDP-diacylglycerol. Fifth, CDP-diacylglycerol--glycerol-3-phosphate 3-phosphatidyltransferase synthesizes phosphatidylglycerophosphate (PGP). Sixth, phosphatidylglycerophosphatase and protein-tyrosine phosphatase dephosphorylates PGP to form phosphatidylglycerol (PG). Last, cardiolipin synthase catalyzes the synthesis of cardiolipin by transferring a phosphatidyl group from a second CDP-diacylglycerol to PG. It requires a divalent metal cation cofactor.

Reactions and transport
1. NADH + Dihydroxyacetone phosphate + Hydrogen Ion => NAD + Glycerol 3-phosphate; catalyst: Glycerol-3-phosphate dehydrogenase [NAD(+)], cytoplasmic (Gpdh)
2. Tetradecanoyl-CoA + Glycerol 3-phosphate => Coenzyme A + LPA(14:0/0:0); catalyst: BcDNA.GH07066 (mino)
3. LPA(14:0/0:0) + cis-Vaccenoyl-CoA => Coenzyme A + PA(14:0/18:1(11Z)); catalyst: 1-acyl-sn-glycerol-3-phosphate acyltransferase (Agpat1)
4. Transport: PA(14:0/18:1(11Z)) [Mitochondrial Outer Membrane] => PA(14:0/18:1(11Z)) [Mitochondrial Inner Membrane]
5. Cytidine triphosphate + PA(14:0/18:1(11Z)) => CDP-DG(14:0/18:1(11Z)) + Pyrophosphate; catalyst: Phosphatidate cytidylyltransferase (CdsA-RA); EC 2.7.7.41
6. CDP-DG(14:0/18:1(11Z)) + Glycerol 3-phosphate => Cytidine monophosphate + PGP(14:0/18:1(11Z)); catalyst: CDP-diacylglycerol--glycerol-3-phosphate 3-phosphatidyltransferase (PL D); EC 2.7.8.5
7. Water + PGP(14:0/18:1(11Z)) => Phosphate + PG(14:0/18:1(11Z)); catalyst: Phosphatidylglycerophosphatase and protein-tyrosine phosphatase 1 (PTPMT1)
8. CDP-DG(18:3(9Z,12Z,15Z)/20:4(8Z,11Z,14Z,17Z)) + PG(14:0/18:1(11Z)) => Cytidine monophosphate + CL(14:0/18:1(11Z)/18:3(9Z,12Z,15Z)/20:4(8Z,11Z,14Z,17Z)); catalyst: Probable cardiolipin synthase (CMP-forming) (CLS)

Linked pathways
Glycolysis via Dihydroxyacetone phosphate

Proteins
Phosphatidate cytidylyltransferase (CdsA-RA, B6IDT4); BcDNA.GH07066 (mino, Q9Y137); 1-acyl-sn-glycerol-3-phosphate acyltransferase (Agpat1, Q9VYJ4); Glycerol-3-phosphate dehydrogenase [NAD(+)], cytoplasmic (Gpdh, Q9VML0); CDP-diacylglycerol--glycerol-3-phosphate 3-phosphatidyltransferase (PL D, Q9VE36); Phosphatidylglycerophosphatase and protein-tyrosine phosphatase 1 (PTPMT1, Q9VCI6); Probable cardiolipin synthase (CMP-forming) (CLS, Q9VBN4)

Metabolites
CDP-DG(14:0/18:1(11Z)); CDP-DG(18:3(9Z,12Z,15Z)/20:4(8Z,11Z,14Z,17Z)); CL(14:0/18:1(11Z)/18:3(9Z,12Z,15Z)/20:4(8Z,11Z,14Z,17Z)); Coenzyme A; Cytidine monophosphate; Cytidine triphosphate; Dihydroxyacetone phosphate; Glycerol 3-phosphate; Hydrogen Ion; LPA(14:0/0:0); NAD; NADH; PA(14:0/18:1(11Z)); PG(14:0/18:1(11Z)); PGP(14:0/18:1(11Z)); Phosphate; Pyrophosphate; Tetradecanoyl-CoA; Water; cis-Vaccenoyl-CoA

References
PMID 21676256, PMID 22409430, PMID 21985965, PMID 10731132, PMID 12537568, PMID 12537572